Cell Envelope Biosynthesis in an organism or community that the file does not name
Subsystem of NL_bin_10_pep (JianfengLiu1/Biohydrogen_GEMs_iMeta), a genome-scale metabolic model of an organism or community that the file does not name. It holds 38 reactions and 15 genes.
The model file names no subsystems; reactions are grouped by the subsystem or pathway that their identifiers have in BiGG, VMH, KEGG or MetaCyc, so a group may be only a fragment of its pathway.

1. D-alanine-D-alanine ligase (reversible), EC 6.3.2.4
   2 D-Alanine + ATP <=> ADP + D-Alanyl-D-alanine + H+ + Phosphate  (cytosol)
   Genes: NL_bin_10_GM000462 or NL_bin_10_GM001115
   Rhea 11224, 11225; KEGG R01150; MetaNetX MNXR95678

2. UDP-N-acetylmuramoyl-L-alanyl-D-glutamyl-meso-2,6-diaminopimeloyl-D-alanyl-D-alanine synthetase, EC 6.3.2.10
   D-Alanyl-D-alanine + ATP + UDP-N-acetylmuramoyl-L-alanyl-D-gamma-glutamyl-meso-2,6-diaminopimelate => ADP + H+ + Phosphate + UDP-N-acetylmuramoyl-L-alanyl-D-glutamyl-meso-2,6-diaminopimeloyl-D-alanyl-D-alanine  (cytosol)
   Genes: NL_bin_10_GM001567
   MetaNetX MNXR105094

3. Phospho-N-acetylmuramoyl-pentapeptide-transferase (meso-2,6-diaminopimelate), EC 2.7.8.13
   Undecaprenyl phosphate + UDP-N-acetylmuramoyl-L-alanyl-D-glutamyl-meso-2,6-diaminopimeloyl-D-alanyl-D-alanine => Undecaprenyl-diphospho-N-acetylmuramoyl-L-alanyl-D-glutamyl-meso-2,6-diaminopimeloyl-D-alanyl-D-alanine + UMP  (cytosol)
   Genes: NL_bin_10_GM001555
   MetaNetX MNXR102373

4. UDP-N-acetylglucosamine-N-acetylmuramyl-(pentapeptide)pyrophosphoryl-undecaprenol N-acetylglucosamine transferase, EC 2.4.1.227
   UDP-N-acetyl-D-glucosamine + Undecaprenyl-diphospho-N-acetylmuramoyl-L-alanyl-D-glutamyl-meso-2,6-diaminopimeloyl-D-alanyl-D-alanine => H+ + Undecaprenyl-diphospho-N-acetylmuramoyl-(N-acetylglucosamine)-L-ala-D-glu-meso-2,6-diaminopimeloyl-D-ala-D-ala + UDP  (cytosol)
   Genes: NL_bin_10_GM001804
   Rhea 31227, 31228; KEGG R05032, R06174; MetaNetX MNXR139325

5. Fatty-acid-CoA ligase (dodecanoate transport via vectoral Co-A coupling)
   ATP [cytosol] + CoA [cytosol] + Dodecanoate (n-C12:0) [periplasm] + H+ [periplasm] => AMP [cytosol] + Dodecanoyl-CoA (n-C12:0CoA) [cytosol] + H+ [cytosol] + Diphosphate [cytosol]
   Genes: NL_bin_10_GM000623
   MetaNetX MNXR99144

6. Fatty-acid-CoA thioesterase (dodecanoate), EC 3.1.2.2
   Dodecanoyl-CoA (n-C12:0CoA) + H2O => CoA + Dodecanoate (n-C12:0) + H+  (cytosol)
   MetaNetX MNXR99128

7. Acyl-[acyl-carrier-protein] synthetase  (n-C12:0), EC 6.2.1.
   Acyl carrier protein + ATP + Dodecanoate (n-C12:0) => AMP + Dodecanoyl-ACP (n-C12:0ACP) + Diphosphate  (cytosol)
   Genes: NL_bin_10_GM000419
   MetaNetX MNXR95146

8. Fatty-acyl-ACP hydrolase, EC 3.1.2.21
   Dodecanoyl-ACP (n-C12:0ACP) + H2O => Acyl carrier protein + Dodecanoate (n-C12:0) + H+  (cytosol)
   Genes: NL_bin_10_GM000186
   MetaNetX MNXR99087

9. Acyl-[acyl-carrier-protein] synthetase  (n-C14:1), EC 6.2.1.20
   Acyl carrier protein + ATP + Tetradecenoate (n-C14:1) => AMP + Diphosphate + Cis-tetradec-7-enoyl-[acyl-carrier protein] (n-C14:1)  (cytosol)
   Genes: NL_bin_10_GM000419
   MetaNetX MNXR95141

10. Fatty-acyl-ACP hydrolase, EC 3.1.2.14
   H2O + Cis-tetradec-7-enoyl-[acyl-carrier protein] (n-C14:1) => Acyl carrier protein + H+ + Tetradecenoate (n-C14:1)  (cytosol)
   Genes: NL_bin_10_GM000186
   MetaNetX MNXR99093

11. Acyl-[acyl-carrier-protein] synthetase  (n-C16:1)
   Acyl carrier protein + ATP + Hexadecenoate (n-C16:1) => AMP + Cis-hexadec-9-enoyl-[acyl-carrier protein] (n-C16:1) + Diphosphate  (cytosol)
   Genes: NL_bin_10_GM000419
   MetaNetX MNXR95143

12. Fatty-acyl-ACP hydrolase, EC 3.1.2.14
   H2O + Cis-hexadec-9-enoyl-[acyl-carrier protein] (n-C16:1) => Acyl carrier protein + H+ + Hexadecenoate (n-C16:1)  (cytosol)
   Genes: NL_bin_10_GM000186
   MetaNetX MNXR99103

13. Acyl-[acyl-carrier-protein] synthetase  (n-C8:0), EC 6.2.1.
   Acyl carrier protein + ATP + Octanoate (n-C8:0) => AMP + Octanoyl-ACP (n-C8:0ACP) + Diphosphate  (cytosol)
   Genes: NL_bin_10_GM000419
   MetaNetX MNXR95148

14. Fatty-acyl-ACP hydrolase, EC 3.1.2.21
   H2O + Octanoyl-ACP (n-C8:0ACP) => Acyl carrier protein + H+ + Octanoate (n-C8:0)  (cytosol)
   Genes: NL_bin_10_GM000186
   MetaNetX MNXR99125

15. Fatty-acid-CoA ligase (tetradecanoate transport via vectoral Co-A coupling)
   ATP [cytosol] + CoA [cytosol] + H+ [periplasm] + Tetradecanoate (n-C14:0) [periplasm] => AMP [cytosol] + H+ [cytosol] + Diphosphate [cytosol] + Tetradecanoyl-CoA (n-C14:0CoA) [cytosol]
   Genes: NL_bin_10_GM000623
   MetaNetX MNXR99147

16. Fatty-acid-CoA thioesterase (tetradecanoate), EC 3.1.2.2
   H2O + Tetradecanoyl-CoA (n-C14:0CoA) => CoA + H+ + Tetradecanoate (n-C14:0)  (cytosol)
   MetaNetX MNXR99129

17. Fatty-acid-CoA ligase (tetradecenoate transport via vectoral Co-A coupling)
   ATP [cytosol] + CoA [cytosol] + H+ [periplasm] + Tetradecenoate (n-C14:1) [periplasm] => AMP [cytosol] + H+ [cytosol] + Diphosphate [cytosol] + Tetradecenoyl-CoA (n-C14:1CoA) [cytosol]
   Genes: NL_bin_10_GM000623
   MetaNetX MNXR99149

18. Fatty-acid-CoA thioesterase (tetradecenoate)
   H2O + Tetradecenoyl-CoA (n-C14:1CoA) => CoA + H+ + Tetradecenoate (n-C14:1)  (cytosol)
   MetaNetX MNXR99130

19. Fatty-acid-CoA ligase (hexadecanoate transport via vectoral Co-A coupling)
   ATP [cytosol] + CoA [cytosol] + H+ [periplasm] + Hexadecanoate (n-C16:0) [periplasm] => AMP [cytosol] + H+ [cytosol] + Palmitoyl-CoA (n-C16:0CoA) [cytosol] + Diphosphate [cytosol]
   Genes: NL_bin_10_GM000623
   Rhea 51716, 51717; MetaNetX MNXR99155

20. Fatty-acid-CoA thioesterase (hexadecanoate), EC 3.1.2.2, 3.1.2.22
   H2O + Palmitoyl-CoA (n-C16:0CoA) => CoA + H+ + Hexadecanoate (n-C16:0)  (cytosol)
   Rhea 16645, 16646; KEGG R01274; MetaNetX MNXR99131

21. Fatty-acid-CoA ligase (hexadecenoate transport via vectoral Co-A coupling)
   ATP [cytosol] + CoA [cytosol] + H+ [periplasm] + Hexadecenoate (n-C16:1) [periplasm] => AMP [cytosol] + H+ [cytosol] + Hexadecenoyl-CoA (n-C16:1CoA) [cytosol] + Diphosphate [cytosol]
   Genes: NL_bin_10_GM000623
   MetaNetX MNXR99158

22. Fatty-acid-CoA thioesterase (hexadecenoate)
   H2O + Hexadecenoyl-CoA (n-C16:1CoA) => CoA + H+ + Hexadecenoate (n-C16:1)  (cytosol)
   MetaNetX MNXR99132

23. Fatty-acid-CoA ligase (octadecanoate transport via vectoral Co-A coupling)
   ATP [cytosol] + CoA [cytosol] + H+ [periplasm] + Octadecanoate (n-C18:0) [periplasm] => AMP [cytosol] + H+ [cytosol] + Diphosphate [cytosol] + Stearoyl-CoA (n-C18:0CoA) [cytosol]
   Genes: NL_bin_10_GM000623
   Rhea 51720, 51721; MetaNetX MNXR99167

24. Fatty-acid-CoA thioesterase (octadecanoate), EC 3.1.2.2
   H2O + Stearoyl-CoA (n-C18:0CoA) => CoA + H+ + Octadecanoate (n-C18:0)  (cytosol)
   Rhea 30139, 30140; KEGG R08174; MetaNetX MNXR99133

25. Fatty-acid-CoA ligase (octadecenoate transport via vectoral Co-A coupling)
   ATP [cytosol] + CoA [cytosol] + H+ [periplasm] + Octadecenoate (n-C18:1) [periplasm] => AMP [cytosol] + H+ [cytosol] + Octadecenoyl-CoA (n-C18:1CoA) [cytosol] + Diphosphate [cytosol]
   Genes: NL_bin_10_GM000623
   MetaNetX MNXR99173

26. Fatty-acid-CoA thioesterase (octadecenoate)
   H2O + Octadecenoyl-CoA (n-C18:1CoA) => CoA + H+ + Octadecenoate (n-C18:1)  (cytosol)
   MetaNetX MNXR99134

27. Glutamate racemase, EC 5.1.1.3
   D-Glutamate <=> L-Glutamate  (cytosol)
   Genes: NL_bin_10_GM001048
   Rhea 12813, 12814; KEGG R00260; MetaNetX MNXR100288

28. Mannose-1-phosphate guanylyltransferase (GDP), EC 2.7.7.22
   GDP + H+ + D-Mannose 1-phosphate => GDP-D-mannose + Phosphate  (cytosol)
   Genes: NL_bin_10_GM000207
   Rhea 12905, 12906; KEGG R00883; MetaNetX MNXR101376

29. GDP-mannose mannosyl hydrolase
   GDP-D-mannose + H2O => GDP + H+ + D-Mannose  (cytosol)
   Rhea 28102, 28103; MetaNetX MNXR100091

30. UDP-N-acetylglucosamine diphosphorylase, EC 2.7.7.23
   N-Acetyl-D-glucosamine 1-phosphate + H+ + UTP => Diphosphate + UDP-N-acetyl-D-glucosamine  (cytosol)
   MetaNetX MNXR105033

31. UDP-N-acetylglucosamine 1-carboxyvinyltransferase, EC 2.5.1.7
   Phosphoenolpyruvate + UDP-N-acetyl-D-glucosamine => Phosphate + UDP-N-acetyl-3-O-(1-carboxyvinyl)-D-glucosamine  (cytosol)
   Genes: NL_bin_10_GM000674
   Rhea 18681, 18682; KEGG R00660; MetaNetX MNXR105032

32. UDP-N-acetylenolpyruvoylglucosamine reductase, EC 1.3.1.98
   H+ + NADPH + UDP-N-acetyl-3-O-(1-carboxyvinyl)-D-glucosamine => NADP+ + UDP-N-acetylmuramate  (cytosol)
   Rhea 12248, 12249; KEGG R03192; MetaNetX MNXR141027

33. UDP-N-acetylmuramoyl-L-alanine synthetase, EC 6.3.2.8
   L-Alanine + ATP + UDP-N-acetylmuramate => ADP + H+ + Phosphate + UDP-N-acetylmuramoyl-L-alanine  (cytosol)
   Genes: NL_bin_10_GM000197 or NL_bin_10_GM001806
   Rhea 23372, 23373; KEGG R03193; MetaNetX MNXR141024

34. UDP-N-acetylmuramoyl-L-alanyl-D-glutamate synthetase, EC 6.3.2.9
   ATP + D-Glutamate + UDP-N-acetylmuramoyl-L-alanine => ADP + H+ + Phosphate + UDP-N-acetylmuramoyl-L-alanyl-D-glutamate  (cytosol)
   Rhea 16429, 16430; KEGG R02783; MetaNetX MNXR105038

35. UDP-N-acetylmuramoyl-L-alanyl-D-glutamyl-meso-2,6-diaminopimelate synthetase, EC 6.3.2.13
   Meso-2,6-Diaminoheptanedioate + ATP + UDP-N-acetylmuramoyl-L-alanyl-D-glutamate => ADP + H+ + Phosphate + UDP-N-acetylmuramoyl-L-alanyl-D-gamma-glutamyl-meso-2,6-diaminopimelate  (cytosol)
   Genes: NL_bin_10_GM001554
   MetaNetX MNXR105013

36. Undecaprenyl-diphosphatase
   H2O + Undecaprenyl diphosphate => H+ + Phosphate + Undecaprenyl phosphate  (cytosol)
   Genes: NL_bin_10_GM001897
   Rhea 17069, 17070; MetaNetX MNXR105042

37. Undecaprenyl-diphosphatase (periplasm)
   H2O + Undecaprenyl diphosphate => H+ + Phosphate + Undecaprenyl phosphate  (extracellular space)
   Genes: NL_bin_10_GM001897
   Rhea 17069, 17070; MetaNetX MNXR105042

38. Glutamine-fructose-6-phosphate transaminase, EC 2.6.1.16
   D-Fructose 6-phosphate + L-Glutamine => D-Glucosamine 6-phosphate + L-Glutamate  (cytosol)